Transport, extracellular in Anaerostipes caccae L1-92
Subsystem of Anaerostipes caccae DSM 14662 (cgj-tang/MAMBO_MCMC_run), a genome-scale metabolic model of Anaerostipes caccae L1-92. It holds 62 reactions and 39 genes.
The model file names no subsystems; reactions are grouped by the subsystem or pathway that their identifiers have in BiGG, VMH, KEGG or MetaCyc, so a group may be only a fragment of its pathway.

1. 4-aminobutyrate reversible transport in via proton symport (ABUTt2r), EC 1.2.1.19
   4-Aminobutanoate [extracellular] + H+ [extracellular] <=> 4-Aminobutanoate [cytosol] + H+ [cytosol]

2. acetaldehyde reversible transport (ACALDt)
   acetaldehyde [extracellular] <=> acetaldehyde [cytosol]

3. acetate transporter (ACtr)
   acetate [extracellular] <=> acetate [cytosol]

4. L-alanyl-L-aspartate transport via ABC system (ALAASPabc)
   L-alanyl-L-aspartate [extracellular] + ATP [cytosol] + H2O [cytosol] => ADP [cytosol] + L-alanyl-L-aspartate [cytosol] + H+ [cytosol] + phosphate [cytosol]
   Genes: 0000000.0.peg.2690 [g111]

5. L-alanyl-L-glutamine transport via ABC system (ALAGLNabc)
   L-alanyl-L-glutamine [extracellular] + ATP [cytosol] + H2O [cytosol] => ADP [cytosol] + L-alanyl-L-glutamine [cytosol] + H+ [cytosol] + phosphate [cytosol]
   Genes: 0000000.0.peg.2690 [g111]

6. L-alanyl-L-glutamate transport via ABC system (ALAGLUabc)
   L-alanyl-L-glutamate [extracellular] + ATP [cytosol] + H2O [cytosol] => ADP [cytosol] + L-alanyl-L-glutamate [cytosol] + H+ [cytosol] + phosphate [cytosol]
   Genes: 0000000.0.peg.2690 [g111]

7. L-alanylglycine transport via ABC system (ALAGLYabc)
   L-alanylglycine [extracellular] + ATP [cytosol] + H2O [cytosol] => ADP [cytosol] + L-alanylglycine [cytosol] + H+ [cytosol] + phosphate [cytosol]
   Genes: 0000000.0.peg.2690 [g111]

8. L-alanyl-L-histidine transport via ABC system (ALAHISabc)
   L-alanyl-L-histidine [extracellular] + ATP [cytosol] + H2O [cytosol] => ADP [cytosol] + L-alanyl-L-histidine [cytosol] + H+ [cytosol] + phosphate [cytosol]
   Genes: 0000000.0.peg.2690 [g111]

9. L-alanyl-L-leucine transport via ABC system (ALALEUabc)
   L-alanyl-L-leucine [extracellular] + ATP [cytosol] + H2O [cytosol] => ADP [cytosol] + L-alanyl-L-leucine [cytosol] + H+ [cytosol] + phosphate [cytosol]
   Genes: 0000000.0.peg.2690 [g111]

10. L-alanyl-L-threonine transport via ABC system (ALATHRabc)
   L-alanyl-L-threonine [extracellular] + ATP [cytosol] + H2O [cytosol] => ADP [cytosol] + L-alanyl-L-threonine [cytosol] + H+ [cytosol] + phosphate [cytosol]
   Genes: 0000000.0.peg.2690 [g111]

11. L-alanine reversible transport via proton symport (ALAt2r)
   L-alanine [extracellular] + H+ [extracellular] <=> L-alanine [cytosol] + H+ [cytosol]

12. arsenite transport via diffusion (ASO3t)
   arsenite [extracellular] <=> arsenite [cytosol]
   Genes: 0000000.0.peg.3374 [g153]

13. Transport of (R)-3-hydroxybutanoate [extraorganism-cytosol](passive) (BHBtp)
   (R)-3-hydroxybutyrate [extracellular] <=> (R)-3-hydroxybutyrate [cytosol]
   Genes: 0000000.0.peg.3025 [g183] or 0000000.0.peg.3203 [g184]

14. Biotin transport via ABC system (BTNabc)
   ATP [cytosol] + Biotin [extracellular] + H2O [cytosol] => ADP [cytosol] + Biotin [cytosol] + H+ [cytosol] + phosphate [cytosol]
   Genes: 0000000.0.peg.3378 [g187]

15. Butyrate transport via proton symport, reversible (BUTt2r)
   butyrate [extracellular] + H+ [extracellular] <=> butyrate [cytosol] + H+ [cytosol]

16. L-cysteinylglycine transport via ABC system (CGLYabc)
   ATP [cytosol] + L-cysteinylglycine [extracellular] + H2O [cytosol] => ADP [cytosol] + L-cysteinylglycine [cytosol] + H+ [cytosol] + phosphate [cytosol]
   Genes: 0000000.0.peg.2690 [g111]

17. Choline ABC transport (CHOLabc)
   ATP [cytosol] + Choline sulfate [extracellular] + H2O [cytosol] => ADP [cytosol] + Choline sulfate [cytosol] + H+ [cytosol] + phosphate [cytosol]
   Genes: 0000000.0.peg.3499 [g206]

18. Chitobiose transport via ABC system (CHTBSabc)
   ATP [cytosol] + N,N-diacetylchitobiose [extracellular] + H2O [cytosol] => ADP [cytosol] + N,N-diacetylchitobiose [cytosol] + H+ [cytosol] + phosphate [cytosol]

19. CO2 transporter via diffusion (CO2t)
   CO2 [extracellular] <=> CO2 [cytosol]

20. L-cysteine reversible transport via proton symport (CYSt2r)
   L-cysteine [extracellular] + H+ [extracellular] <=> L-cysteine [cytosol] + H+ [cytosol]

21. D-lactate transport via proton symport (D_LACt2)
   H+ [extracellular] + (R)-lactate [extracellular] <=> H+ [cytosol] + (R)-lactate [cytosol]

22. ethanol reversible transport (ETOHt), EC 2.8.2.4
   ethanol [extracellular] <=> ethanol [cytosol]

23. formate transport via diffusion (FORt)
   Formate [extracellular] <=> Formate [cytosol]

24. Glycoaldehydye reversible transport (GCALDt)
   glycolaldehyde [extracellular] <=> glycolaldehyde [cytosol]

25. Glycyl-L-asparagine transport via ABC system (GLYASNabc)
   ATP [cytosol] + Glycyl-L-asparagine [extracellular] + H2O [cytosol] => ADP [cytosol] + Glycyl-L-asparagine [cytosol] + H+ [cytosol] + phosphate [cytosol]
   Genes: 0000000.0.peg.2690 [g111]

26. Glycyl-L-aspartate transport via ABC system (GLYASPabc)
   ATP [cytosol] + Glycyl-L-aspartate [extracellular] + H2O [cytosol] => ADP [cytosol] + Glycyl-L-aspartate [cytosol] + H+ [cytosol] + phosphate [cytosol]
   Genes: 0000000.0.peg.2690 [g111]

27. glycerol transport via channel (GLYCt), EC 1.1.3.15
   Glycerol [cytosol] <=> Glycerol [extracellular]
   Genes: 0000000.0.peg.2166 [g477]

28. Glycyl-L-glutamine transport via ABC system (GLYGLNabc)
   ATP [cytosol] + Glycyl-L-glutamine [extracellular] + H2O [cytosol] => ADP [cytosol] + Glycyl-L-glutamine [cytosol] + H+ [cytosol] + phosphate [cytosol]
   Genes: 0000000.0.peg.2690 [g111]

29. Glycyl-L-glutamate transport via ABC system (GLYGLUabc)
   ATP [cytosol] + Glycyl-L-glutamate [extracellular] + H2O [cytosol] => ADP [cytosol] + Glycyl-L-glutamate [cytosol] + H+ [cytosol] + phosphate [cytosol]
   Genes: 0000000.0.peg.2690 [g111]

30. transport of Glycylleucine by the apical PEPT1 amino acid transporters across the brush border cells of the enterocytes of the intestine and renal cells (GLYLEUPEPT1tc)
   Glycylleucine [extracellular] + H+ [extracellular] => Glycylleucine [cytosol] + H+ [cytosol]
   Genes: 0000000.0.peg.2690 [g111]

31. hydrolysis of Glycylleucine in the small intestine for cellular uptake (GLYLEUHYDROc), EC 3.4.11.2
   Glycylleucine + H2O <=> Glycine + L-leucine  (cytosol)
   Genes: 0000000.0.peg.1799 [g108] or 0000000.0.peg.2968 [g109] or 0000000.0.peg.3440 [g110]

32. hydrolysis of Prolylglycine in the small intestine for cellular uptake (GLYPROPRO1c), EC 3.4.13.18
   Glycylproline + H2O <=> Glycine + L-proline  (cytosol)
   Genes: 0000000.0.peg.1799 [g108] or 0000000.0.peg.2968 [g109] or 0000000.0.peg.3440 [g110]

33. glycine reversible transport via proton symport (GLYt2r)
   Glycine [extracellular] + H+ [extracellular] <=> Glycine [cytosol] + H+ [cytosol]

34. proline transporter (PROt4r)
   Sodium [extracellular] + L-proline [extracellular] <=> Sodium [cytosol] + L-proline [cytosol]
   Genes: 0000000.0.peg.3236 [g751]

35. Glycyl-L-methionine transport via ABC system (GLYMETabc)
   ATP [cytosol] + Glycyl-L-methionine [extracellular] + H2O [cytosol] => ADP [cytosol] + Glycyl-L-methionine [cytosol] + H+ [cytosol] + phosphate [cytosol]
   Genes: 0000000.0.peg.2690 [g111]

36. Glycyl-L-phenylalanine transport via ABC system (GLYPHEabc)
   ATP [cytosol] + Glycylphenylalanine [extracellular] + H2O [cytosol] => ADP [cytosol] + Glycylphenylalanine [cytosol] + H+ [cytosol] + phosphate [cytosol]
   Genes: 0000000.0.peg.2690 [g111]

37. Glycyl-L-proline transport via ABC system (GLYPROabc)
   ATP [cytosol] + Glycylproline [extracellular] + H2O [cytosol] => ADP [cytosol] + Glycylproline [cytosol] + H+ [cytosol] + phosphate [cytosol]
   Genes: 0000000.0.peg.2690 [g111]

38. H2O transport via diffusion (H2Ot)
   H2O [extracellular] <=> H2O [cytosol]

39. Mercury (Hg+2) ABC transporter (HG2abc)
   ATP [cytosol] + H2O [cytosol] + Hg2+ [cytosol] => ADP [cytosol] + H+ [cytosol] + Hg2+ [extracellular] + phosphate [cytosol]
   Genes: 0000000.0.peg.1488 [g194] or 0000000.0.peg.1577 [g195]

40. Hypoxanthine transport (HYXNt)
   Hypoxanthine [extracellular] <=> Hypoxanthine [cytosol]
   Genes: 0000000.0.peg.2997 [g518] or (0000000.0.peg.3083 [g519] and 0000000.0.peg.3084 [g520])

41. L-lactate reversible transport via proton symport (L_LACt2r)
   H+ [extracellular] + (S)-lactate [extracellular] <=> H+ [cytosol] + (S)-lactate [cytosol]
   Genes: 0000000.0.peg.1348 [g560]

42. Melibiose transport in via symport, reversible (MELIBt2r)
   H+ [extracellular] + Melibiose [extracellular] <=> H+ [cytosol] + Melibiose [cytosol]
   Genes: 0000000.0.peg.1026 [g617] or (0000000.0.peg.1880 [g618] and 0000000.0.peg.1881 [g619])

43. L-methionyl-L-alanine transport via ABC system (METALAabc)
   ATP [cytosol] + H2O [cytosol] + L-methionyl-L-alanine [extracellular] => ADP [cytosol] + H+ [cytosol] + L-methionyl-L-alanine [cytosol] + phosphate [cytosol]
   Genes: 0000000.0.peg.2690 [g111]

44. Nicotinic acid transport by proton symport reversible (NACt2r)
   H+ [cytosol] + Nicotinate [cytosol] <=> H+ [extracellular] + Nicotinate [extracellular]

45. sodium proton antiporter (H:NA is 1:1) (NAt3_1)
   H+ [extracellular] + Sodium [cytosol] <=> H+ [cytosol] + Sodium [extracellular]
   Genes: 0000000.0.peg.1215 [g647] or 0000000.0.peg.1215 [g647] or 0000000.0.peg.513 [g648] or 0000000.0.peg.513 [g648]

46. NH4tb, EC 3.2.1.18
   Ammonium [extracellular] <=> Ammonium [cytosol]
   Genes: 0000000.0.peg.3115 [g649]

47. o2 transport (diffusion) (O2t), EC 3.1.3.5
   O2 [extracellular] <=> O2 [cytosol]

48. Oxalate secretion by diffusion (OXAte)
   oxalate(2-) [cytosol] => oxalate(2-) [extracellular]

49. Lead (Pb+2) ABC transporter (PBt)
   ATP [cytosol] + H2O [cytosol] + Lead [cytosol] => ADP [cytosol] + H+ [cytosol] + Lead [extracellular] + phosphate [cytosol]
   Genes: 0000000.0.peg.1488 [g194] or 0000000.0.peg.1577 [g195]

50. pyridoxamine transport via diffusion (PYDAMtr), EC 4.2.3.12
   Pyridoxamine [extracellular] <=> Pyridoxamine [cytosol]
   Genes: 411490.6.peg.3076 [g328]

51. pyridoxine transport via diffusion (PYDXNtr), EC 3.4.2.1
   Pyridoxine [extracellular] <=> Pyridoxine [cytosol]
   Genes: 411490.6.peg.3076 [g328]

52. Pyridoxal transport (PYDXtr), EC 3.4.2.1
   Pyridoxal [extracellular] <=> Pyridoxal [cytosol]
   Genes: 411490.6.peg.3076 [g328]

53. riboflavin transport in via proton symport reversible (RIBFLVt2r)
   H+ [extracellular] + Riboflavin [extracellular] <=> H+ [cytosol] + Riboflavin [cytosol]
   Genes: 0000000.0.peg.968 [g778]

54. stachyose transport via ABC system (import) (STYSabc)
   ATP [cytosol] + H2O [cytosol] + Stachyose [extracellular] => ADP [cytosol] + H+ [cytosol] + phosphate [cytosol] + Stachyose [cytosol]

55. succinate transport via proton symport (SUCCt2r)
   H+ [extracellular] + Succinate [extracellular] <=> H+ [cytosol] + Succinate [cytosol]

56. Urea transport via facilitate diffusion (UREAt), EC 2.7.4.14
   Urea [extracellular] <=> Urea [cytosol]

57. D-xylose reversible transport (XYLt), EC 1.1.1.204
   aldehydo-D-xylose [extracellular] <=> aldehydo-D-xylose [cytosol]
   Genes: 0000000.0.peg.2105 [g910] or 0000000.0.peg.503 [g911] or 0000000.0.peg.536 [g912]

58. Major Facilitator(MFS) TCDB:2.A.18.6.3 (r1144)
   L-glutamate(1-) [extracellular] + Sodium [extracellular] => L-glutamate(1-) [cytosol] + Sodium [cytosol]
   Genes: 0000000.0.peg.2025 [g467] or 0000000.0.peg.2131 [g468]

59. Major Facilitator(MFS) TCDB:2.A.1.14.6 (r2137)
   Chloride [extracellular] <=> Chloride [cytosol]
   Genes: 0000000.0.peg.3164 [g1029]

60. H+/K+ gastric/non-gastric P-ATPase and ABC ATPase (HKt), EC 3.6.3.10
   ATP [cytosol] + H2O [cytosol] + potassium [extracellular] => ADP [cytosol] + H+ [extracellular] + potassium [cytosol] + phosphate [cytosol]
   Genes: 0000000.0.peg.1108 [g500] and 0000000.0.peg.1109 [g501] and 0000000.0.peg.1110 [g502]

61. potassium transport via uniport reversible (facilitated diffusion) (Kt1r)
   potassium [extracellular] <=> potassium [cytosol]
   Genes: 0000000.0.peg.1740 [g546]

62. potassium proton antiporter irreversible (Kt3)
   H+ [extracellular] + potassium [cytosol] => H+ [cytosol] + potassium [extracellular]
   Genes: (0000000.0.peg.3245 [g547] and 0000000.0.peg.3246 [g548]) or 0000000.0.peg.330 [g549] or 0000000.0.peg.651 [g550]